Phenylalanine metabolism in Bifidobacterium bifidum BGN4
Subsystem of AGORA 1.03 Bifidobacterium bifidum BGN4, a genome-scale metabolic model of Bifidobacterium bifidum BGN4. It holds 11 reactions and 11 genes.

reaction | equation | compartment | EC | gene rule | PMID
3-deoxy-D-arabino-heptulosonate 7-phosphate synthetase | D-Erythrose 4-phosphate + H2O + Phosphoenolpyruvate → 2-Dehydro-3-deoxy-D-arabino-heptonate 7-phosphate + phosphate | cytosol | 2.5.1.54 | 484020.6.peg.1609 or 484020.6.peg.1613 | -
3-dehydroquinate synthase | 2-Dehydro-3-deoxy-D-arabino-heptonate 7-phosphate → 3-Dehydroquinate + phosphate | cytosol | 4.2.3.4 | 484020.6.peg.822 | -
3-dehydroquinate dehydratase, irreversible | 3-Dehydroquinate → 3-Dehydroshikimate + H2O | cytosol | 4.2.1.10 | 484020.6.peg.823 | -
shikimate dehydrogenase | 3-Dehydroshikimate + H+ + NADPH ⇌ NADP+ + Shikimate | cytosol | 1.1.1.25, 1.1.1.282 | 484020.6.peg.980 | -
shikimate kinase | ATP + Shikimate → ADP + H+ + Shikimate 5-phosphate | cytosol | 2.7.1.71 | 484020.6.peg.822 | -
3-phosphoshikimate 1-carboxyvinyltransferase | Phosphoenolpyruvate + Shikimate 5-phosphate ⇌ 5-O-(1-Carboxyvinyl)-3-phosphoshikimate + phosphate | cytosol | 2.5.1.19 | 484020.6.peg.765 | -
chorismate synthase | 5-O-(1-Carboxyvinyl)-3-phosphoshikimate → chorismate + phosphate | cytosol | 4.2.3.5 | 484020.6.peg.821 | -
chorismate mutase | chorismate → Prephenate | cytosol | 5.4.99.5 | 484020.6.peg.1692 | -
L-arogenate:2-oxoglutarate aminotransferase | L-Arogenate + Oxaloacetate ⇌ L-aspartate(1-) + Prephenate | cytosol | - | 484020.6.peg.281 | -
prephenate dehydratase | H+ + Prephenate → CO2 + H2O + keto-phenylpyruvate | cytosol | 4.2.1.51, 4.2.1.91 | 484020.6.peg.600 | -
Phenylalanine Transaminase | 2-Oxoglutarate + L-phenylalanine ⇌ L-glutamate(1-) + keto-phenylpyruvate | cytosol | 2.6.1.1, 2.6.1.5, 2.6.1.57 | 484020.3.peg.501 | -